iETEC_1333 (pascalaldo/bigg_models_data), a genome-scale metabolic model of an organism or community that the file does not name: subsystems with one or two reactions

Transport Outer Membrane
1. Salmochelin S4 Fe III transport via ton system extracellular
   H+ [periplasm] + Salmochelin-S4-Fe-III [extracellular space] → H+ [cytosol] + Salmochelin-S4-Fe-III [periplasm]
   Genes: (ETEC_0613 or ETEC_2290) and (ETEC_1354 and ETEC_3278 and ETEC_3279)

Histidine metabolism
1. urocanate hydratase
   Urocanate + H2O → 4-Imidazolone-5-propanoate  (cytosol) Closed in the default model.

Translation
1. Pseudouridylate synthase
   Uracil + alpha-D-Ribose 5-phosphate + 2 H+ → Pseudouridine 5-phosphate + H2O  (cytosol)
   Genes: ETEC_2803

Tryptophan metabolism
1. tryptophan transaminase, EC 2.6.1.27
   L-Tryptophan + 2-Oxoglutarate ⇌ L-Glutamate + Indolepyruvate  (cytosol)
   Genes: ETEC_4364

Phenylalanine Metabolism
1. Phenylacetyl-CoA oxygenase/reductase
   O2 + H2 + Phenylacetyl-CoA → 1,2-Dihydroxy-1,2-dihydrophenylacetyl-CoA  (cytosol)
   Genes: ETEC_1465 and ETEC_1467 and ETEC_1464 and ETEC_1466 and ETEC_1463

purine metabolism
1. adenylate kinase
   ATP + dAMP ⇌ dADP + ADP  (cytosol)
   Genes: ETEC_0526

iron metabolism
1. iron transporter
   Iron [extracellular space] ⇌ Iron [periplasm]
   Genes: ETEC_2079 or ETEC_2078
2. iron transporter
   Iron [periplasm] ⇌ Iron [cytosol]
   Genes: ETEC_2079 or ETEC_2078

siderophore biosynthesis
1. salicylate synthase, EC 4.2.99.21
   Isochorismate → salicylate + Pyruvate  (cytosol)
   Genes: ETEC_2076

penicillin breakdown
1. Penicillin transport via outer membrane porin
   Penicillin G [extracellular space] ⇌ Penicillin G [periplasm]
   Genes: ETEC_0264 or ETEC_0997 or ETEC_1451 or ETEC_2349
2. 6 aminopenicillanic acid transport via outer membrane porin
   6 Aminopenicillanic acid [extracellular space] ⇌ 6 Aminopenicillanic acid [periplasm]
   Genes: ETEC_0264 or ETEC_0997 or ETEC_1451 or ETEC_2349

Lipopolysaccharide Biosynthesis Recycling
1. phosphoethanolamine lipid IVa transport via vector periplasm to extracellular
   1' Phosphoethanolamin lipidIVa + periplasmic lipid A binding protein → 1' Phosphoethanolamin lipidIVa  (periplasm)
   Genes: (ETEC_3466 and ETEC_4607 and ETEC_4608) or (ETEC_3466 and ETEC_4607 and ETEC_4608 and ETEC_3464)
2. phosphoethanolamine lipid IVa transport via vector periplasm to extracellular
   1' Phosphoethanolamin lipidIVa [periplasm] → periplasmic lipid A binding protein [periplasm] + 1' Phosphoethanolamin lipidIVa [extracellular space]
   Genes: ETEC_0054 and ETEC_0669